blankName (kaist-sbml/BtaSBML2964): Beta oxidation of unsaturated fatty acids (n-7) (peroxisomal)
Organism: Homo sapiens
8 reactions and 9 genes.

- (13Z)-eicosenoyl-CoA + O2 → H2O2 + trans,cis-2,13-eicosadienoyl-CoA in the peroxisome. MAR03356 (EC 1.3.3.6), encoded by ACOX3 or ACOX1.
- H2O + trans,cis-2,13-eicosadienoyl-CoA → 3(S)-hydroxy-13-cis-eicosenoyl-CoA in the peroxisome. MAR03357 (EC 4.2.1.17), encoded by HADHA and EHHADH and ECI1 and ECI2.
- 3(S)-hydroxy-13-cis-eicosenoyl-CoA + NAD+ → 3-oxo-13-cis-eicosenoyl-CoA + H+ + NADH in the peroxisome. MAR03358 (EC 1.1.1.35, 1.1.1.211), encoded by ACAA1 and EHHADH and HSD17B4.
- 3-oxo-13-cis-eicosenoyl-CoA + CoA → acetyl-CoA + cis-vaccenoyl-CoA in the peroxisome. MAR03359 (EC 2.3.1.16), encoded by ACAA1 and MYO5B.
- cis-vaccenoyl-CoA + O2 → H2O2 + trans,cis-octadeca-2,11-dienoyl-CoA in the peroxisome. MAR03360 (EC 1.3.3.6), encoded by ACOX3 or ACOX1.
- H2O + trans,cis-octadeca-2,11-dienoyl-CoA → (S)-3-hydroxy-11-cis-octadecenoyl-CoA in the peroxisome. MAR03361 (EC 4.2.1.17), encoded by HADHA and EHHADH and ECI1 and ECI2.
- (S)-3-hydroxy-11-cis-octadecenoyl-CoA + NAD+ → 3-oxo-11-cis-octadecenoyl-CoA + H+ + NADH in the peroxisome. MAR03362 (EC 1.1.1.35, 1.1.1.211), encoded by ACAA1 and EHHADH and HSD17B4.
- 3-oxo-11-cis-octadecenoyl-CoA + CoA → acetyl-CoA + palmitoleoyl-CoA in the peroxisome. MAR03363 (EC 2.3.1.16), encoded by ACAA1 and MYO5B.